One subsystem of Lactobacillus brevis strain D7 (Tjmoutinho/Lactobacillus), a genome-scale metabolic model of Levilactobacillus brevis: 3 reactions and 2 genes.
The model file names no subsystems; reactions are grouped by the subsystem or pathway that their identifiers have in BiGG, VMH, KEGG or MetaCyc, so a group may be only a fragment of its pathway.

1. glutamate racemase, EC 5.1.1.3
   L-Glutamate <=> D-Glutamate  (cytosol)
   Genes: 1580_._148_._peg_._929

2. UDP-N-acetylmuramoyl-L-alanine:D-glutamate ligase(ADP-forming), EC 6.3.2.9
   ATP + D-Glutamate + UDP-N-acetylmuramoyl-L-alanine => ADP + Phosphate + H+ + UDP-N-acetylmuramoyl-L-alanyl-D-glutamate  (cytosol)
   Genes: 1580_._148_._peg_._1658

3. UDP-N-acetylmuramate:L-alanine ligase (ADP-forming), EC 6.3.2.8
   ATP + L-Alanine + UDP-MurNAc => ADP + Phosphate + H+ + UDP-N-acetylmuramoyl-L-alanine  (cytosol)

Subsystem: D-Glutamine and D-glutamate metabolism